One subsystem of EMBL GEMs Peptoniphilus lacrimalis DSM 7455, a genome-scale metabolic model of Peptoniphilus lacrimalis DSM 7455: 5 reactions and 3 genes.
The model file names no subsystems; reactions are grouped by the subsystem or pathway that their identifiers have in BiGG, VMH, KEGG or MetaCyc, so a group may be only a fragment of its pathway.

reaction | equation | compartment | EC | gene rule | PMID
Glutamine synthetase | ATP + L-Glutamate + Ammonium -> ADP + L-Glutamine + H+ + Phosphate | cytosol | 6.3.1.2 | WP_019034647.1 | -
Glutaminase | L-Glutamine + H2O -> L-Glutamate + Ammonium | cytosol | 6.3.5.5 | WP_019034589.1 | -
Glutamate Decarboxylase | L-Glutamate + H+ -> 4-Aminobutanoate + CO2 | cytosol | 4.1.1.15 | - | -
Glutamate dehydrogenase  NAD | L-Glutamate + H2O + NAD+ -> 2-Oxoglutarate + H+ + NADH + Ammonium | cytosol | 1.4.1.4 | WP_009345600.1 | -
Glutamate dehydrogenase (NADP) | L-Glutamate + H2O + NADP+ <-> 2-Oxoglutarate + H+ + NADPH + Ammonium | cytosol | 1.4.1.4 | WP_009345600.1 | -

Subsystem: Glutamate metabolism